mixed acid fermentation in Bacteroides ovatus
Subsystem of Generated by homology with MetaCyc database (JunGeng/Microbiota-D3), a genome-scale metabolic model of Bacteroides ovatus. It holds 10 reactions and 10 genes.

reaction | equation | compartment | EC | gene rule | PMID
FUMHYDR-RXN: fumarase;fumarate hydratase;fumarase C;fumarase A;fumarase B | (S)-malate <-> fumarate + H2O | system | 4.2.1.2 | Bovatus_RS11315 [WP_004299191.1] | -
R601-RXN: fumarate reductase | fumarate + MQH2 <-> Menaquinones + succinate | system | 1.3.5.4 | Bovatus_RS14985 [WP_004298483.1] | -
ACETATEKIN-RXN: acetate kinase | acetate + ATP <-> acetyl phosphate + ADP | system | 2.7.2.1 | Bovatus_RS18490 [WP_004299738.1] | -
PHOSACETYLTRANS-RXN: phosphate acetyltransferase;phosphotransacetylase | acetyl-CoA + phosphate <-> acetyl phosphate + CoA | system | 2.3.1.8 | pta [WP_004299737.1] | -
PYRUVFORMLY-RXN: pyruvate formate-lyase;pyruvate formate lyase | acetyl-CoA + formate <-> CoA + pyruvate | system | 2.3.1.54 | pflB [WP_004302311.1] | -
DLACTDEHYDROGNAD-RXN: D-lactate dehydrogenase | NADH + H+ + pyruvate -> (R)-lactate + NAD+ | system | 1.1.1.28 | Bovatus_RS08095 [WP_004300772.1] | -
PEPDEPHOS-RXN: pyruvate kinase | ADP + phosphoenolpyruvate + H+ -> ATP + pyruvate | system | 2.7.1.40 | pyk [WP_004296524.1] | -
MALATE-DEH-RXN: malate dehydrogenase;malate dehydrogenase (NAD-linked);malate dehydrogenase (NAD) | (S)-malate + NAD+ <-> NADH + oxaloacetate + H+ | system | 1.1.1.37 | mdh [WP_004297234.1] | -
CITSYN-RXN: citrate synthase | acetyl-CoA + oxaloacetate + H2O -> citrate + CoA + H+ | system | 2.3.3.16, 2.3.3.1 | Bovatus_RS10305 [WP_004299485.1] | -
ACONITATEDEHYDR-RXN: citrate hydro-lyase;citrate dehydratase;citrate hydro-lyase (cis-aconitate-forming);aconitase;aconitate hydratase;Cytoplasmic aconitate hydratase | citrate <-> cis-aconitate + H2O | system | - | Bovatus_RS10315 [WP_004299483.1] | -